# Cardiolipin Biosynthesis CL(a-13:0/a-13:0/i-14:0/a-13:0) (SMP0043788, PW044692)

Organism: Homo sapiens
Category: Metabolite Pathway / Disease

## Reactions and transport
1. NADH + Dihydroxyacetone phosphate + Hydrogen Ion => NAD + Glycerol 3-phosphate; enzyme: Glycerol-3-phosphate dehydrogenase [NAD(+)], cytoplasmic (GPD1)
2. Anteisotridecanoyl-CoA + Glycerol 3-phosphate => Coenzyme A + LPA(a-13:0/0:0); enzyme: Glycerol-3-phosphate acyltransferase 1, mitochondrial (GPAM)
3. Anteisotridecanoyl-CoA + LPA(a-13:0/0:0) => Coenzyme A + PA(a-13:0/a-13:0); enzyme: 1-acyl-sn-glycerol-3-phosphate acyltransferase epsilon (AGPAT5)
4. Cytidine triphosphate + PA(a-13:0/a-13:0) => CDP-DG(a-13:0/a-13:0) + Pyrophosphate; enzyme: Phosphatidate cytidylyltransferase 2 (CDS2); EC 2.7.7.41
5. CDP-DG(a-13:0/a-13:0) + Glycerol 3-phosphate => Cytidine monophosphate + PGP(a-13:0/a-13:0); enzyme: CDP-diacylglycerol--glycerol-3-phosphate 3-phosphatidyltransferase, mitochondrial (PGS1); EC 2.7.8.5
6. Water + PGP(a-13:0/a-13:0) => Phosphate + PG(a-13:0/a-13:0); enzyme: Phosphatidylglycerophosphatase and protein-tyrosine phosphatase 1 (PTPMT1)
7. CDP-DG(i-14:0/a-13:0) + PG(a-13:0/a-13:0) => Cytidine monophosphate + CL(a-13:0/a-13:0/i-14:0/a-13:0); enzyme: Cardiolipin synthase (CRLS1)

## Linked pathways
Glycolysis via Dihydroxyacetone phosphate

## Proteins
Phosphatidate cytidylyltransferase 2 (CDS2, O95674); Cardiolipin synthase (CRLS1, Q9UJA2); CDP-diacylglycerol--glycerol-3-phosphate 3-phosphatidyltransferase, mitochondrial (PGS1, Q32NB8); Glycerol-3-phosphate acyltransferase 1, mitochondrial (GPAM, Q9HCL2); Glycerol-3-phosphate dehydrogenase [NAD(+)], cytoplasmic (GPD1, P21695); Phosphatidylglycerophosphatase and protein-tyrosine phosphatase 1 (PTPMT1, Q8WUK0); 1-acyl-sn-glycerol-3-phosphate acyltransferase epsilon (AGPAT5, Q9NUQ2)

## Metabolites
Anteisotridecanoyl-CoA; CDP-DG(a-13:0/a-13:0); CDP-DG(i-14:0/a-13:0); CL(a-13:0/a-13:0/i-14:0/a-13:0); Coenzyme A; Cytidine monophosphate; Cytidine triphosphate; Dihydroxyacetone phosphate; Glycerol 3-phosphate; Hydrogen Ion; LPA(a-13:0/0:0); NAD; NADH; PA(a-13:0/a-13:0); PG(a-13:0/a-13:0); PGP(a-13:0/a-13:0); Phosphate; Pyrophosphate; Water

## Summary
Cardiolipin (CL) is an important component of the inner mitochondrial membrane where it constitutes about 20% of the total lipid composition. It is essential for the optimal function of numerous enzymes that are involved in mitochondrial energy metabolism. (Wikipedia) Cardiolipin biosynthesis occurs mainly in the mitochondria, but there also exists an alternative synthesis route for CDP-diacylglycerol that takes place in the endoplasmic reticulum. This second route may supplement this pathway. All membrane-localized enzymes are coloured dark green in the image. First, dihydroxyacetone phosphate (or glycerone phosphate) from glycolysis is used by the cytosolic enzyme glycerol-3-phosphate dehydrogenase [NAD(+)] to synthesize sn-glycerol 3-phosphate. Second, the mitochondrial outer membrane enzyme glycerol-3-phosphate acyltransferase esterifies an acyl-group to the sn-1 position of sn-glycerol 3-phosphate to form 1-acyl-sn-glycerol 3-phosphate (lysophosphatidic acid or LPA). Third, the enzyme 1-acyl-sn-glycerol-3-phosphate acyltransferase converts LPA into phosphatidic acid (PA or 1,2-diacyl-sn-glycerol 3-phosphate) by esterifying an acyl-group to the sn-2 position of the glycerol backbone. PA is then transferred to the inner mitochondrial membrane to continue cardiolipin synthesis. Fourth, magnesium-dependent phosphatidate cytidylyltransferase catalyzes the conversion of PA into CDP-diacylglycerol. Fifth, CDP-diacylglycerol--glycerol-3-phosphate 3-phosphatidyltransferase synthesizes phosphatidylglycerophosphate (PGP). Sixth, phosphatidylglycerophosphatase and protein-tyrosine phosphatase dephosphorylates PGP to form phosphatidylglycerol (PG). Last, cardiolipin synthase catalyzes the synthesis of cardiolipin by transferring a phosphatidyl group from a second CDP-diacylglycerol to PG. It requires a divalent metal cation cofactor. Newly synthesized cardiolipins undergo remodeling, a process carried out by the enzyme tafazzin. A mutated tafazzin gene disrupts this post-synthetic remodeling and causes Barth syndrome (BTHS), an X-linked human disease (PMID: 16973164). BTHS patients seem to lack acyl specificity and consequently, many potential cardiolipin species can exist (PMID: 16226238).

## References
PMID 16678169, PMID 21173190, PMID 22409430, PMID 18238778, PMID 16460752, PMID 24549054, PMID 7772607, PMID 14702039, PMID 17974005